palmitate biosynthesis II (type II fatty acid synthase) in an organism or community that the file does not name
Subsystem of GCA_000165735.1 (dienerlab/2026_strain_course), a genome-scale metabolic model of an organism or community that the file does not name. It holds 66 reactions and 7 genes.

reaction | equation | compartment | EC | gene rule | PMID
Butyryl-[acyl-carrier protein]:malonyl-CoA C-acyltransferase(decarboxylating, oxoacyl- and enoyl-reducing) | H+ + NADH + But-2-enoyl-[acyl-carrier protein] => NAD + Butyryl-ACP | cytosol | 2.3.1.85, 2.3.1.86 | GL538208_1_295 | -
butyryl-[acyl-carrier protein]:malonyl-[acyl-carrier-protein] C-acyltransferase (decarboxylating) | H+ + Butyryl-ACP + Malonyl-acyl-carrierprotein- => CO2 + 3-Oxohexanoyl-[acp] + ACP | cytosol | 2.3.1.179, 2.3.1.41 | GL538181_1_27 or GL538181_1_30 or GL538181_1_32 or GL538208_1_295 | -
(3R)-3-Hydroxyhexanoyl-[acyl-carrier-protein]:NADP+ oxidoreductase | NADP + D-3-Hydroxyhexanoyl-[acp] <=> H+ + NADPH + 3-Oxohexanoyl-[acp] | cytosol | 1.1.1.100 | GL538181_1_30 or GL538208_1_295 | -
Dodecanoyl-[acyl-carrier protein]:malonyl-CoA C-acyltransferase(decarboxylating, oxoacyl- and enoyl-reducing) | H+ + NADH + (2E)-Dodecenoyl-[acp] => NAD + Dodecanoyl-ACP | cytosol | 2.3.1.85, 2.3.1.86 | GL538208_1_295 | -
dodecanoyl-[acyl-carrier-protein]:malonyl-[acyl-carrier-protein] C-acyltransferase (decarboxylating) | H+ + Dodecanoyl-ACP + Malonyl-acyl-carrierprotein- => CO2 + 3-oxotetradecanoyl-acp + ACP | cytosol | 2.3.1.179, 2.3.1.41 | GL538181_1_27 or GL538181_1_30 or GL538181_1_32 or GL538208_1_295 | -
(3R)-3-Hydroxytetradecanoyl-[acyl-carrier-protein]:NADP+ oxidoreductase | NADP + HMA <=> H+ + NADPH + 3-oxotetradecanoyl-acp | cytosol | 1.1.1.100 | GL538181_1_30 or GL538208_1_295 | -
Dodecanoyl-[acyl-carrier-protein] hydrolase | H2O + Dodecanoyl-ACP => H+ + ACP + ddca | cytosol | 3.1.2.21 | GL538177_1_77 or GL538208_1_280 or GL538208_1_95 | -
(3R)-3-Hydroxybutanoyl-[acyl-carrier-protein] hydro-lyase | D-3-Hydroxyhexanoyl-[acp] <=> H2O + (2E)-Hexenoyl-[acp] | cytosol | 2.3.1.85, 2.3.1.86 | GL538181_1_30 or GL538208_1_295 | -
Hexanoyl-[acyl-carrier protein]:malonyl-CoA C-acyltransferase(decarboxylating, oxoacyl- and enoyl-reducing) | H+ + NADH + (2E)-Hexenoyl-[acp] => NAD + Hexanoyl-ACP | cytosol | 2.3.1.85, 2.3.1.86 | GL538208_1_295 | -
hexanoyl-[acyl-carrier protein]:malonyl-[acyl-carrier-protein] C-acyltransferase (decarboxylating) | H+ + Hexanoyl-ACP + Malonyl-acyl-carrierprotein- => CO2 + 3-oxooctanoyl-acp + ACP | cytosol | 2.3.1.179, 2.3.1.41 | GL538181_1_27 or GL538181_1_30 or GL538181_1_32 or GL538208_1_295 | -
(3R)-3-Hydroxyoctanoyl-[acyl-carrier-protein]:NADP+ oxidoreductase | NADP + (R)-3-Hydroxyoctanoyl-[acyl-carrier protein] <=> H+ + NADPH + 3-oxooctanoyl-acp | cytosol | 1.1.1.100 | GL538181_1_30 or GL538208_1_295 | -
(3R)-3-Hydroxypalmitoyl-[acyl-carrier-protein] hydro-lyase | R-3-hydroxypalmitoyl-acyl-carrierprotein- <=> H2O + (2E)-Hexadecenoyl-[acp] | cytosol | 2.3.1.85, 2.3.1.86 | GL538181_1_30 or GL538208_1_295 | -
Hexadecanoyl-[acyl-carrier protein]:malonyl-CoA C-acyltransferase(decarboxylating, oxoacyl- and enoyl-reducing) | H+ + NADH + (2E)-Hexadecenoyl-[acp] => NAD + hexadecanoyl-acp | cytosol | 2.3.1.85, 2.3.1.86 | GL538208_1_295 | -
(3R)-3-Hydroxybutanoyl-[acyl-carrier-protein] hydro-lyase | (R)-3-Hydroxyoctanoyl-[acyl-carrier protein] => H2O + (2E)-Octenoyl-[acp] | cytosol | 2.3.1.85, 2.3.1.86 | GL538181_1_30 or GL538208_1_295 | -
Octanoyl-[acyl-carrier protein]:malonyl-CoA C-acyltransferase(decarboxylating, oxoacyl- and enoyl-reducing) | H+ + NADH + (2E)-Octenoyl-[acp] => NAD + Octanoyl-ACP | cytosol | 2.3.1.85, 2.3.1.86 | GL538208_1_295 | -
Octanoyl-[acyl-carrier protein]:malonyl-[acyl-carrier-protein] C-acyltransferase (decarboxylating) | H+ + Octanoyl-ACP + Malonyl-acyl-carrierprotein- => CO2 + 3-oxodecanoyl-acp + ACP | cytosol | 2.3.1.179, 2.3.1.41 | GL538181_1_27 or GL538181_1_30 or GL538181_1_32 or GL538208_1_295 | -
(3R)-3-Hydroxydecanoyl-[acyl-carrier-protein]:NADP+ oxidoreductase | H+ + NADPH + 3-oxodecanoyl-acp => NADP + (R)-3-Hydroxydecanoyl-[acyl-carrier protein] | cytosol | 1.1.1.100 | GL538181_1_30 or GL538208_1_295 | -
(3R)-3-Hydroxybutanoyl-[acyl-carrier-protein] hydro-lyase | (R)-3-Hydroxydecanoyl-[acyl-carrier protein] <=> H2O + (2E)-Decenoyl-[acp] | cytosol | 2.3.1.85, 2.3.1.86 | GL538181_1_30 or GL538208_1_295 | -
Decanoyl-[acyl-carrier protein]:malonyl-CoA C-acyltransferase(decarboxylating, oxoacyl- and enoyl-reducing) | H+ + NADH + (2E)-Decenoyl-[acp] => NAD + Decanoyl-ACP | cytosol | 2.3.1.85, 2.3.1.86 | GL538208_1_295 | -
Decanoyl-[acyl-carrier protein]:malonyl-[acyl-carrier-protein] C-acyltransferase (decarboxylating) | H+ + Decanoyl-ACP + Malonyl-acyl-carrierprotein- => CO2 + 3-oxododecanoyl-acp + ACP | cytosol | 2.3.1.179, 2.3.1.41 | GL538181_1_27 or GL538181_1_30 or GL538181_1_32 or GL538208_1_295 | -
(3R)-3-Hydroxydodecanoyl-[acyl-carrier-protein]:NADP+ oxidoreductase | NADP + D-3-Hydroxydodecanoyl-[acp] <=> H+ + NADPH + 3-oxododecanoyl-acp | cytosol | 1.1.1.100 | GL538181_1_30 or GL538208_1_295 | -
fatty-acyl-ACP hydrolase | H2O + Decanoyl-ACP => H+ + ACP + Decanoate | cytosol | 3.1.2.14 | - | -
fatty-acyl-ACP hydrolase | H2O + Octanoyl-ACP => H+ + ACP + octanoate | cytosol | 3.1.2.14 | - | -
(3R)-3-Hydroxypalmitoyl-[acyl-carrier-protein] hydro-lyase | HMA <=> H2O + (2E)-Tetradecenoyl-[acp] | cytosol | 2.3.1.85, 2.3.1.86 | GL538181_1_30 or GL538208_1_295 | -
Tetradecanoyl-[acyl-carrier protein]:malonyl-CoA C-acyltransferase(decarboxylating, oxoacyl- and enoyl-reducing) | H+ + NADH + (2E)-Tetradecenoyl-[acp] => NAD + Myristoyl-ACP | cytosol | 2.3.1.85, 2.3.1.86 | GL538208_1_295 | -
Tetradecanoyl-[acyl-carrier protein]:malonyl-[acyl-carrier-protein] C-acyltransferase (decarboxylating) | H+ + Myristoyl-ACP + Malonyl-acyl-carrierprotein- => CO2 + 3-oxohexadecanoyl-acp + ACP | cytosol | 2.3.1.179, 2.3.1.41 | GL538181_1_27 or GL538181_1_30 or GL538181_1_32 or GL538208_1_295 | -
(3R)-3-Hydroxypalmitoyl-[acyl-carrier-protein]:NADP+ oxidoreductase | NADP + R-3-hydroxypalmitoyl-acyl-carrierprotein- <=> H+ + NADPH + 3-oxohexadecanoyl-acp | cytosol | 1.1.1.100 | GL538181_1_30 or GL538208_1_295 | -
fatty-acyl-ACP hydrolase | H2O + Myristoyl-ACP => H+ + ACP + Myristic acid | cytosol | 3.1.2.14 | - | -
(3R)-3-Hydroxybutanoyl-[acyl-carrier protein]:NADP+ oxidoreductase | NADP + (R)-3-Hydroxybutanoyl-[acyl-carrier protein] <=> H+ + NADPH + Acetoacetyl-ACP | cytosol | 1.1.1.100 | GL538181_1_30 or GL538208_1_295 | -
Acyl-[acyl-carrier-protein]:malonyl-[acyl-carrier-protein] C-acyltransferase (decarboxylating) | H+ + Malonyl-acyl-carrierprotein- + Acetyl-ACP => CO2 + Acetoacetyl-ACP + ACP | cytosol | 2.3.1.179, 2.3.1.41 | GL538181_1_27 or GL538181_1_30 or GL538181_1_32 or GL538208_1_295 | -
4-methyl-3-oxo-hexanoyl-ACP:NADP+ oxidoreductase | H+ + NADPH + 4-methyl-3-oxo-hexanoyl-ACP <=> NADP + 4-methyl-3-hydroxy-hexanoyl-ACP | cytosol | 1.1.1.100 | GL538181_1_30 | -
6-methyl-3-oxo-octanoyl-ACP:NADP+ oxidoreductase | H+ + NADPH + 6-methyl-3-oxo-octanoyl-ACP <=> NADP + 6-methyl-3-hydroxy-octanoyl-ACP | cytosol | 1.1.1.100 | GL538181_1_30 | -
8-methyl-3-oxo-decanoyl-ACP:NADP+ oxidoreductase | H+ + NADPH + 8-methyl-3-oxo-decanoyl-ACP <=> NADP + 8-methyl-3-hydroxy-decanoyl-ACP | cytosol | 1.1.1.100 | GL538181_1_30 | -
10-methyl-3-oxo-dodecanoyl-ACP:NADP+ oxidoreductase | H+ + NADPH + 10-methyl-3-oxo-dodecanoyl-ACP <=> NADP + 10-methyl-3-hydroxy-dodecanoyl-ACP | cytosol | 1.1.1.100 | GL538181_1_30 | -
12-methyl-3-oxo-tetra-decanoyl-ACP:NADP+ oxidoreductase | H+ + NADPH + 12-methyl-3-oxo-tetra-decanoyl-ACP <=> NADP + 12-methyl-3-hydroxy-tetra-decanoyl-ACP | cytosol | 1.1.1.100 | GL538181_1_30 | -
14-methyl-3-oxo-hexa-decanoyl-ACP:NADP+ oxidoreductase | H+ + NADPH + 14-methyl-3-oxo-hexa-decanoyl-ACP <=> NADP + 14-methyl-3-hydroxy-hexa-decanoyl-ACP | cytosol | 1.1.1.100 | GL538181_1_30 | -
5-methyl-3-oxo-hexanoyl-ACP:NADP+ oxidoreductase | H+ + NADPH + 5-methyl-3-oxo-hexanoyl-ACP <=> NADP + 5-methyl-3-hydroxy-hexanoyl-ACP | cytosol | 1.1.1.100 | GL538181_1_30 | -
7-methyl-3-oxo-octanoyl-ACP:NADP+ oxidoreductase | H+ + NADPH + 7-methyl-3-oxo-octanoyl-ACP <=> NADP + 7-methyl-3-hydroxy-octanoyl-ACP | cytosol | 1.1.1.100 | GL538181_1_30 | -
9-methyl-3-oxo-decanoyl-ACP:NADP+ oxidoreductase | H+ + NADPH + 9-methyl-3-oxo-decanoyl-ACP <=> NADP + 9-methyl-3-hydroxy-decanoyl-ACP | cytosol | 1.1.1.100 | GL538181_1_30 | -
11-methyl-3-oxo-dodecanoyl-ACP:NADP+ oxidoreductase | H+ + NADPH + 11-methyl-3-oxo-dodecanoyl-ACP <=> NADP + 11-methyl-3-hydroxy-dodecanoyl-ACP | cytosol | 1.1.1.100 | GL538181_1_30 | -
13-methyl-3-oxo-tetra-decanoyl-ACP:NADP+ oxidoreductase | H+ + NADPH + 13-methyl-3-oxo-tetra-decanoyl-ACP <=> NADP + 13-methyl-3-hydroxy-tetra-decanoyl-ACP | cytosol | 1.1.1.100 | GL538181_1_30 | -
15-methyl-3-oxo-hexa-decanoyl-ACP:NADP+ oxidoreductase | H+ + NADPH + 15-methyl-3-oxo-hexa-decanoyl-ACP <=> NADP + 15-methyl-3-hydroxy-hexa-decanoyl-ACP | cytosol | 1.1.1.100 | GL538181_1_30 | -
4-methyl-3-oxo-pentanoyl-ACP:NADP+ oxidoreductase | H+ + NADPH + 4-methyl-3-oxo-pentanoyl-ACP <=> NADP + 4-methyl-3-hydroxy-pentanoyl-ACP | cytosol | 1.1.1.100 | GL538181_1_30 | -
6-methyl-3-oxo-heptanoyl-ACP:NADP+ oxidoreductase | H+ + NADPH + 6-methyl-3-oxo-heptanoyl-ACP <=> NADP + 6-methyl-3-hydroxy-heptanoyl-ACP | cytosol | 1.1.1.100 | GL538181_1_30 | -
8-methyl-3-oxo-nonanoyl-ACP:NADP+ oxidoreductase | H+ + NADPH + 8-methyl-3-oxo-nonanoyl-ACP <=> NADP + 8-methyl-3-hydroxy-nonanoyl-ACP | cytosol | 1.1.1.100 | GL538181_1_30 | -
10-methyl-3-oxo-undecanoyl-ACP:NADP+ oxidoreductase | H+ + NADPH + 10-methyl-3-oxo-undecanoyl-ACP <=> NADP + 10-methyl-3-hydroxy-undecanoyl-ACP | cytosol | 1.1.1.100 | GL538181_1_30 | -
12-methyl-3-oxo-tridecanoyl-ACP:NADP+ oxidoreductase | H+ + NADPH + 12-methyl-3-oxo-tridecanoyl-ACP <=> NADP + 12-methyl-3-hydroxy-tridecanoyl-ACP | cytosol | 1.1.1.100 | GL538181_1_30 | -
14-methyl-3-oxo-pentadecanoyl-ACP:NADP+ oxidoreductase | H+ + NADPH + 14-methyl-3-oxo-pentadecanoyl-ACP <=> NADP + 14-methyl-3-hydroxy-pentadecanoyl-ACP | cytosol | 1.1.1.100 | GL538181_1_30 | -
3-Hydroxyoctodecanoyl-ACP:NADP+ oxidoreductase | H+ + NADPH + 3-Oxooctodecanoyl-ACP <=> NADP + 3-Hydroxyoctodecanoyl-ACP | cytosol | 1.1.1.100 | GL538181_1_30 | -
3-oxoacyl-[acyl-carrier-protein] synthase (n-C12:1) | H+ + Malonyl-acyl-carrierprotein- + cis-dec-3-enoyl-[acyl-carrier protein] => CO2 + ACP + 3-oxo-cis-dodec-5-enoyl-[acyl-carrier protein] | cytosol | 2.3.1.179, 2.3.1.41 | GL538181_1_27 | -
3-oxoacyl-[acyl-carrier-protein] reductase (n-C12:1) | H+ + NADPH + 3-oxo-cis-dodec-5-enoyl-[acyl-carrier protein] <=> NADP + (R)-3-hydroxy-cis-dodec-5-enoyl-[acyl-carrier protein] | cytosol | 1.1.1.100 | GL538181_1_30 | -
3-oxoacyl-[acyl-carrier-protein] synthase (n-C14:1) | H+ + Malonyl-acyl-carrierprotein- + cis-dodec-5-enoyl-[acyl-carrier protein] => CO2 + ACP + 3-oxo-cis-myristol-7-eoyl-[acyl-carrier protein] | cytosol | 2.3.1.179, 2.3.1.41 | GL538181_1_27 | -
3-oxoacyl-[acyl-carrier-protein] reductase (n-C14:1) | H+ + NADPH + 3-oxo-cis-myristol-7-eoyl-[acyl-carrier protein] <=> NADP + (R)-3-hydroxy-cis-myristol-7-eoyl-[acyl-carrier protein] | cytosol | 1.1.1.100 | GL538181_1_30 | -
3-oxoacyl-[acyl-carrier-protein] synthase (n-C16:1) | H+ + Malonyl-acyl-carrierprotein- + Tetradecenoyl-ACP => CO2 + ACP + 3-oxo-cis-palm-9-eoyl-[acyl-carrier protein] | cytosol | 2.3.1.179, 2.3.1.41 | GL538181_1_27 | -
3-oxoacyl-[acyl-carrier-protein] reductase (n-C16:1) | H+ + NADPH + 3-oxo-cis-palm-9-eoyl-[acyl-carrier protein] <=> NADP + (R)-3-hydroxy-cis-palm-9-eoyl-[acyl-carrier protein] | cytosol | 1.1.1.100 | GL538181_1_30 | -
3-oxoacyl-[acyl-carrier-protein] synthase (n-C18:0) | H+ + Malonyl-acyl-carrierprotein- + Palmitoyl-ACP => CO2 + ACP + 3-Oxooctadecanoyl-[acyl-carrier protein] | cytosol | 2.3.1.179, 2.3.1.41 | GL538181_1_27 | -
3-oxoacyl-[acyl-carrier-protein] reductase (n-C18:0) | H+ + NADPH + 3-Oxooctadecanoyl-[acyl-carrier protein] <=> NADP + R-3-Hydroxyoctadecanoyl-acyl-carrierprotein- | cytosol | 1.1.1.100 | GL538181_1_30 | -
3-oxoacyl-[acyl-carrier-protein] synthase (n-C18:1) | H+ + Malonyl-acyl-carrierprotein- + Hexadecenoyl-ACP => CO2 + ACP + 3-oxo-cis-vacc-11-enoyl-[acyl-carrier protein] | cytosol | 2.3.1.179, 2.3.1.41 | GL538181_1_27 | -
3-oxoacyl-[acyl-carrier-protein] reductase (n-C18:1) | H+ + NADPH + 3-oxo-cis-vacc-11-enoyl-[acyl-carrier protein] <=> NADP + (R)-3-hydroxy-cis-vacc-11-enoyl-[acyl-carrier protein] | cytosol | 1.1.1.100 | GL538181_1_30 | -
fatty-acyl-ACP hydrolase | H2O + Octadecanoyl-ACP => H+ + ACP + ocdca | cytosol | 3.1.2.14 | - | -
b-ketoacyl synthetase (Iso-C14:0) | 12 H+ + 8 NADPH + 4 Malonyl-acyl-carrierprotein- + Iso-C6:0 ACP => 4 H2O + 4 CO2 + 8 NADP + 4 ACP + Iso-C14:0 ACP | cytosol | 2.3.1.179, 2.3.1.41 | GL538181_1_27 | -
b-ketoacyl synthetase (Iso-C15:0) | 12 H+ + 8 NADPH + 4 Malonyl-acyl-carrierprotein- + Iso-C7:0 ACP => 4 H2O + 4 CO2 + 8 NADP + 4 ACP + iso-C15:0 ACP | cytosol | 2.3.1.179, 2.3.1.41 | GL538181_1_27 | -
b-ketoacyl synthetase (C15:0) | 15 H+ + 10 NADPH + 5 Malonyl-acyl-carrierprotein- + Fatty Acid (n-C5:0 ACP) => 5 H2O + 5 CO2 + 10 NADP + 5 ACP + pentadecanoyl-ACP (n-C15:0ACP) | cytosol | 2.3.1.179, 2.3.1.41 | GL538181_1_27 | -
b-ketoacyl synthetase (Iso-C16:0) | 15 H+ + 10 NADPH + 5 Malonyl-acyl-carrierprotein- + Iso-C6:0 ACP => 5 H2O + 5 CO2 + 10 NADP + 5 ACP + Iso-C16:0 ACP | cytosol | 2.3.1.179, 2.3.1.41 | GL538181_1_27 | -
b-ketoacyl synthetase (C17:0) | 18 H+ + 12 NADPH + 6 Malonyl-acyl-carrierprotein- + Fatty Acid (n-C5:0 ACP) => 6 H2O + 6 CO2 + 12 NADP + 6 ACP + heptadecanoyl-ACP (n-C17:0ACP) | cytosol | 2.3.1.179, 2.3.1.41 | GL538181_1_27 | -
RXN-9548 | H2O + Stearoyl-[acyl-carrier protein] => H+ + ACP + ocdca | cytosol | 3.1.2.14 | - | -

Genes: GL538208_1_295, GL538181_1_30, GL538181_1_27, GL538181_1_32, GL538177_1_77, GL538208_1_280, GL538208_1_95